KBase model GCF_000021725.1: Valine, leucine and isoleucine degradation
Organism: Nautilia profundicola AmH
3 reactions and 1 gene.
The model file names no subsystems; reactions are grouped by the subsystem or pathway that their identifiers have in BiGG, VMH, KEGG or MetaCyc, so a group may be only a fragment of its pathway.

1. L-Isoleucine:2-oxoglutarate aminotransferase, EC 2.6.1.42
   2-Oxoglutarate + L-Isoleucine <=> L-Glutamate + 3MOP  (cytosol)
   Genes: NAMH_RS07675

2. L-Valine:2-oxoglutarate aminotransferase, EC 2.6.1.42, 2.6.1.6
   2-Oxoglutarate + L-Valine <=> L-Glutamate + 3-Methyl-2-oxobutanoate  (cytosol)
   Genes: NAMH_RS07675

3. L-Leucine:2-oxoglutarate aminotransferase, EC 2.6.1.42, 2.6.1.6, 2.6.1.67
   2-Oxoglutarate + L-Leucine <=> L-Glutamate + 4MOP  (cytosol)
   Genes: NAMH_RS07675